AGORA2 Escherichia coli KTE161: Pyrimidine catabolism
Organism: Escherichia coli KTE161
16 reactions and 19 genes.

1. ATP:2-deoxy-5-hydroxymethylcytidine-5-diphosphate phosphotransferase (2DOHMC5DPT)
   2-Deoxy-5-hydroxymethylcytidine-5-diphosphate + ATP <-> 2-Deoxy-5-hydroxymethylcytidine-5-triphosphate + ADP  (cytosol)
   Genes: WP_000963837.1

2. Cytosine Deaminase (CSND), EC 3.5.4.1
   cytosine + H2O + H+ -> Ammonium + uracil  (cytosol)
   Genes: A31G_RS11265 or WP_001301240.1

3. Pyrimidine-Nucleoside Phosphorylase (Uracil) (PYNP2r), EC 2.4.2.2, 2.4.2.3
   phosphate + Uridine <-> alpha-D-Ribose 1-phosphate + uracil  (cytosol)
   Genes: WP_000045177.1 or A31G_RS16330

4. dCTP aminohydrolase (dUMP-forming) (DCTPAH)
   dCTP + 2 H2O -> dUMP + Ammonium + Diphosphate  (cytosol)
   Genes: WP_000553555.1 or A31G_RS02125

5. 5-Nucleotidase (dUMP) (NTD1), EC 3.1.3.5, 3.1.3.89
   dUMP + H2O -> Deoxyuridine + phosphate  (cytosol)
   Genes: A31G_RS10605 or A31G_RS22175

6. Dihydropyrimidinase (5, 6-Dihydrouracil) (DHPM1), EC 3.5.2.2
   5,6-dihydrouracil + H2O -> N-carbamoyl-beta-alaninate + H+  (cytosol)
   Genes: WP_001573174.1 or A31G_RS14745

7. Dihydropyrimidinase (Dihydrothymine) (DHPM2), EC 3.5.2.2
   5,6-dihydrothymine + H2O -> 3-Ureidoisobutyrate + H+  (cytosol)
   Genes: WP_001573174.1 or A31G_RS14745

8. DUTP Diphosphatase (DUTPDP), EC 3.6.1.-, 3.6.1.23, 3.6.1.9
   dUTP + H2O -> dUMP + H+ + Diphosphate  (cytosol)
   Genes: (A31G_RS17500 or WP_000976070.1) or (WP_001281927.1 or A31G_RS20615 or WP_001295291.1)

9. 5-Methylcytosine aminohydrolase (MCSNAH1r), EC 3.5.4.1
   5-Methylcytosine + H2O + H+ -> Ammonium + Thymine  (cytosol)
   Genes: A31G_RS11265 or WP_001301240.1

10. Thymidine Phosphorylase (TMDPP), EC 2.4.2.2, 2.4.2.4
   phosphate + Thymidine <-> 2-Deoxy-D-ribose 1-phosphate + Thymine  (cytosol)
   Genes: WP_000477811.1 or A31G_RS13400

11. 5-Nucleotidase (UMP) (NTD2), EC 3.1.3.5
   H2O + UMP -> phosphate + Uridine  (cytosol)
   Genes: A31G_RS10605

12. 5-Nucleotidase (dCMP) (NTD3), EC 3.1.3.5, 3.1.3.89
   dCMP + H2O -> Deoxycytidine + phosphate  (cytosol)
   Genes: A31G_RS10605

13. Deoxycytidine Deaminase (DCYTD), EC 3.5.4.5
   Deoxycytidine + H2O + H+ -> Deoxyuridine + Ammonium  (cytosol)
   Genes: (A31G_RS02125 or WP_000553555.1) or A31G_RS10375

14. 5-Nucleotidase (CMP) (NTD4), EC 3.1.3.5, 3.1.3.91
   CMP + H2O -> Cytidine + phosphate  (cytosol)
   Genes: A31G_RS10605

15. Cytidine Deaminase (CYTD), EC 3.5.4.5
   Cytidine + H2O + H+ -> Ammonium + Uridine  (cytosol)
   Genes: (A31G_RS02125 or WP_000553555.1) or A31G_RS10375

16. 5-Nucleotidase (dTMP) (NTD5), EC 3.1.3.35, 3.1.3.5, 3.1.3.89
   dTMP + H2O -> phosphate + Thymidine  (cytosol)
   Genes: A31G_RS10605

Genes: WP_000963837.1, A31G_RS11265, WP_001301240.1, A31G_RS02125, WP_000553555.1, A31G_RS10375, WP_001573174.1, A31G_RS14745, A31G_RS17500, WP_000976070.1, WP_001281927.1, A31G_RS20615, WP_001295291.1, A31G_RS10605, A31G_RS22175, WP_000045177.1, A31G_RS16330, WP_000477811.1, A31G_RS13400